One subsystem of AGORA2 Klebsiella pneumoniae UHKPC45, a genome-scale metabolic model of Klebsiella pneumoniae UHKPC45, version 2.01: 10 reactions and 9 genes.
Reactions are grouped by the subsystem they have in other AGORA2 strains.

1. UDP-apiose:apigenin 7-O-beta-D-glucoside 2-O-beta-D-apiofuranosyltransferase
   Apigenin 7-O-beta-D-glucoside + UDP-apiose <=> Apigenin 7-O-[beta-D-apiosyl-(1->2)-beta-D-glucoside] + H+ + UDP  (cytoplasm)
   Genes: Y972_RS07160

2. arabinotriose arabinosidase, periplasmatic
   Arabinotriose + 2 H2O => 3 L-arabinose  (periplasm)

3. ATP:L-arabinose 1-phosphotransferase
   L-arabinose + ATP <=> ADP + beta-L-Arabinose 1-phosphate  (cytoplasm)
   Genes: WP_002882885.1 or Y972_RS12015

4. a-galactosidase (stachyose), EC 3.2.1.22
   H2O + Stachyose <=> D-Galactose + Raffinose  (cytoplasm)
   Genes: WP_004151861.1 or Y972_RS12065 or Y972_RS10580

5. Raffinose galactohydrolase, EC 3.2.1.22
   H2O + Raffinose => D-Galactose + Sucrose  (cytoplasm)
   Genes: WP_004151861.1 or Y972_RS12065 or Y972_RS10580

6. sucrose hydrolyzing enzyme, EC 3.2.1.26
   H2O + Sucrose => D-Fructose + D-glucose  (cytoplasm)

7. raffinose hydrolyzing enzyme, EC 3.2.1.26
   H2O + Raffinose => D-Fructose + Melibiose  (cytoplasm)

8. a-galactosidase (melibiose), EC 3.2.1.22
   H2O + Melibiose => D-Galactose + D-glucose  (cytoplasm)
   Genes: WP_004151861.1 or Y972_RS10580 or Y972_RS12065

9. Vicianin hydrolase
   Benzaldehyde cyanohydrin + Vicianose <=> H2O + (R)-Vicianin  (cytoplasm)
   Genes: Y972_RS12910 or Y972_RS24650 or Y972_RS12615

10. Xylotetraose degradation
   4 H2O + Xylooligosaccharide, xylotetraose => 4 aldehydo-D-xylose  (cytoplasm)

Subsystem: Plant polysaccharide degradation